Model Exported from COBRA Toolbox (segrelab/Prochlorococcus_Model): Glycerophospholipid metabolism
Organism: Prochlorococcus marinus subsp. pastoris str. CCMP1986
3 reactions and 2 genes.

1. CTP:phosphatidate cytidyltransferase
   CTP + Phosphatidate PG => Diphosphate + CDP-diacylglycerol  (cytoplasm)
   Genes: COBRAProtein381

2. CDP-diacylglycerol:sn-glycerol-3-phosphate 3-phosphatidyltransferase
   sn-Glycerol 3-phosphate + CDP-diacylglycerol => CMP + Phosphatidylglycerophosphate  (cytoplasm)
   Genes: COBRAProtein297

3. Phosphatidylglycerophosphate phosphohydrolase
   H2O + Phosphatidylglycerophosphate => Orthophosphate + Phosphatidylglycerol  (cytoplasm)